AAA027E14_SEED_model (celawson87/reverseEcology): Glycerophospholipid metabolism
Organism: an organism or community that the file does not name
4 reactions and 3 genes.
The model file names no subsystems; reactions are grouped by the subsystem or pathway that their identifiers have in BiGG, VMH, KEGG or MetaCyc, so a group may be only a fragment of its pathway.

1. sn-Glycero-3-phosphoethanolamine glycerophosphohydrolase (rxn01073_c0), EC 3.1.4.2
   H2O + Glycerophosphoethanolamine => Aminoethanol + Glycerol-3-phosphate  (cytosol_0)
   Genes: AAA027E14_CDS_694 or AAA027E14_CDS_257

2. sn-Glycerol-3-phosphate:NADP+ 2-oxidoreductase (rxn00612_c0), EC 1.1.1.261
   NADP + Glycerol-3-phosphate <=> H+ + Glycerone-phosphate + NADPH  (cytosol_0)
   Genes: AAA027E14_CDS_614

3. sn-Glycerol-3-phosphate:NAD+ 2-oxidoreductase (rxn00611_c0), EC 1.1.1.8
   Glycerol-3-phosphate + NAD <=> H+ + NADH + Glycerone-phosphate  (cytosol_0)
   Genes: AAA027E14_CDS_614

4. sn-Glycero-3-phosphocholine glycerophosphohydrolase (rxn00758_c0), EC 3.1.4.2
   Glycerophosphocholine + H2O => Glycerol-3-phosphate + Choline  (cytosol_0)
   Genes: AAA027E14_CDS_694 or AAA027E14_CDS_257